Cardiolipin Biosynthesis CL(14:0/20:3(11Z,14Z,17Z)/20:2(11Z,14Z)/20:3(11Z,14Z,17Z)) (SMP0201964)

Organism: Homo sapiens
Category: Metabolic

Description:
Cardiolipin (CL) is an important component of the inner mitochondrial membrane where it constitutes about 20% of the total lipid composition. It is essential for the optimal function of numerous enzymes that are involved in mitochondrial energy metabolism (Wikipedia). Cardiolipin biosynthesis occurs mainly in the mitochondria, but there also exists an alternative synthesis route for CDP-diacylglycerol that takes place in the endoplasmic reticulum. This second route may supplement this pathway. All membrane-localized enzymes are coloured dark green in the image. First, dihydroxyacetone phosphate (or glycerone phosphate) from glycolysis is used by the cytosolic enzyme glycerol-3-phosphate dehydrogenase [NAD(+)] to synthesize sn-glycerol 3-phosphate. Second, the mitochondrial outer membrane enzyme glycerol-3-phosphate acyltransferase esterifies an acyl-group to the sn-1 position of sn-glycerol 3-phosphate to form 1-acyl-sn-glycerol 3-phosphate (lysophosphatidic acid or LPA). Third, the enzyme 1-acyl-sn-glycerol-3-phosphate acyltransferase converts LPA into phosphatidic acid (PA or 1,2-diacyl-sn-glycerol 3-phosphate) by esterifying an acyl-group to the sn-2 position of the glycerol backbone. PA is then transferred to the inner mitochondrial membrane to continue cardiolipin synthesis. Fourth, magnesium-dependent phosphatidate cytidylyltransferase catalyzes the conversion of PA into CDP-diacylglycerol. Fifth, CDP-diacylglycerol--glycerol-3-phosphate 3-phosphatidyltransferase synthesizes phosphatidylglycerophosphate (PGP). Sixth, phosphatidylglycerophosphatase and protein-tyrosine phosphatase dephosphorylates PGP to form phosphatidylglycerol (PG). Last, cardiolipin synthase catalyzes the synthesis of cardiolipin by transferring a phosphatidyl group from a second CDP-diacylglycerol to PG. It requires a divalent metal cation cofactor.

Reactions among these elements:
1. Dihydroxyacetone phosphate + NADH => Glycerol 3-phosphate + NAD; enzyme: Glycerol-3-phosphate dehydrogenase [NAD(+)], cytoplasmic (GPD1)
2. Tetradecanoyl-CoA  + Glycerol 3-phosphate => Coenzyme A + LysoPA(14:0/0:0); enzyme: Glycerol-3-phosphate acyltransferase (GPAM), glycerol-3-phosphate acyltransferase

Proteins:
Glycerol-3-phosphate dehydrogenase [NAD(+)], cytoplasmic (GPD1, P21695); 1-Acyl-sn-glycerol-3-phosphate acyltransferase epsilon (AGPAT5, Q9NUQ2); Phosphatidate cytidylyltransferase 2 (CDS2, O95674); CDP-diacylglycerol--glycerol-3-phosphate 3-phosphatidyltransferase, mitochondrial (PGS1, Q32NB8); Phosphatidylglycerophosphatase and protein-tyrosine phosphatase 1 (PTPMT1, Q8WUK0); Cardiolipin synthase (CRLS1, Q9UJA2); Glycerol-3-phosphate acyltransferase

Genes in the diagram:
GPAM

Metabolites:
Coenzyme A; Cytidine monophosphate; Cytidine triphosphate; Dihydroxyacetone phosphate; Eicosatrienoyl-CoA; Glycerol 3-phosphate; Hydrogen Ion; LysoPA(14:0/0:0); NAD; NADH; PG(16:0/16:0); Phosphate; Pyrophosphate; Tetradecanoyl-CoA ; Water

References:
PMID 16678169, PMID 21173190, PMID 22409430, PMID 16460752, PMID 24549054, PMID 7772607, PMID 14702039, PMID 17974005